Glycerolipid metabolism in an organism or community that the file does not name
Subsystem of Paenibacillus_SEED_model (davidarturolr/BCOM4102), a genome-scale metabolic model of an organism or community that the file does not name. It holds 5 reactions and 6 genes.
The model file names no subsystems; reactions are grouped by the subsystem or pathway that their identifiers have in BiGG, VMH, KEGG or MetaCyc, so a group may be only a fragment of its pathway.

reaction | equation | compartment | EC | gene rule | PMID
rxn00762_c0: glycerol NAD plus 2 oxidoreductase | NAD + Glycerol <-> NADH + H+ + Glycerone | cytosol_0 | 1.1.1.6 | fig|6666666.757261.peg.2104 or fig|6666666.757261.peg.2104 | -
rxn00744_c0: ATP:glycerone phosphotransferase | ATP + Glycerone <-> ADP + H+ + Glycerone-phosphate | cytosol_0 | 2.7.1.29 | fig|6666666.757261.peg.2103 | -
rxn00615_c0: ATP:glycerol 3-phosphotransferase | ATP + Glycerol <-> ADP + H+ + Glycerol-3-phosphate | cytosol_0 | 2.7.1.30 | fig|6666666.757261.peg.1809 | -
rxn00763_c0: Glycerol:NAD+ oxidoreductase | NAD + Glycerol <-> NADH + H+ + D-Glyceraldehyde | cytosol_0 | 1.1.1.-, 1.1.1.1, 1.1.1.21 | fig|6666666.757261.peg.2339 | -
rxn01286_c0: D-Glyceraldehyde:NAD+ oxidoreductase | H2O + NAD + D-Glyceraldehyde -> NADH + 2 H+ + Glycerate | cytosol_0 | 1.2.1.3 | fig|6666666.757261.peg.357 or fig|6666666.757261.peg.2288 | -

Genes: fig|6666666.757261.peg.2104, fig|6666666.757261.peg.1809, fig|6666666.757261.peg.2339, fig|6666666.757261.peg.2103, fig|6666666.757261.peg.357, fig|6666666.757261.peg.2288